Lysine degradation in Streptococcus pneumoniae serotype 2 (strain D39 / NCTC 7466)
Subsystem of Path2Models BMID000000140491, a genome-scale metabolic model of Streptococcus pneumoniae serotype 2 (strain D39 / NCTC 7466). It holds 4 reactions and 4 genes.
The model assigns no subsystems; reactions are grouped by the KEGG pathway of their KEGG reaction, so a group may be only a fragment of its pathway. Arrows are two-way because the pipeline did not curate directions.

reaction | equation | compartment | EC | gene rule | PMID
N6-(L-1,3-Dicarboxypropyl)-L-lysine:NAD+ oxidoreductase (L-lysine-forming) | H2O + L-saccharopine + NAD(+) ⇌ H(+) + NADH(2-) + 2-oxoglutarate + L-lysinium(1+) | intracellular | 1.5.1.7 | SPD_0812 or MetaCyc_GIX6_812_MONOMER | -
N6-(L-1,3-Dicarboxypropyl)-L-lysine:NADP+ oxidoreductase (L-lysine-forming) | H2O + L-saccharopine + NADP(+) ⇌ H(+) + 2-oxoglutarate + NADPH + L-lysinium(1+) | intracellular | 1.5.1.7, 1.5.1.8 | SPD_0812 | -
L-lysine carboxy-lyase (cadaverine-forming) | H(+) + L-lysinium(1+) ⇌ CO(2) + cadaverine | intracellular | 4.1.1.18 | SPD_0809 or MetaCyc_GIX6_809_MONOMER | -
(S)-3-Hydroxybutanoyl-CoA hydro-lyase | H2O + crotonoyl-CoA(4-) ⇌ (S)-3-hydroxybutanoyl-CoA(4-) | intracellular | 4.2.1.-, 4.2.1.116, 4.2.1.17, 4.2.1.55 | - | -